A KEGG organism pathway
Organism: Entomospira nematocerorum (Prokaryotes > Bacteria > Spirochaetota > Entomospira)
Genes are placed on KEGG's reference pathway by orthology. The organism may not use every step.
Only part of this genome's gene assignments is listed here.

Reaction sequence 1 (genes listed for only part of it):
Step 1: alpha-D-Glucose => alpha-D-Glucose 6-phosphate. ATP + alpha-D-Glucose <=> ADP + alpha-D-Glucose 6-phosphate (R01786, EC 2.7.1.1). Catalysed by hexokinase: PVA44_06975.
Step 2: alpha-D-Glucose 6-phosphate <=> D-Fructose 6-phosphate. Reaction R13199.
Step 3: D-Fructose 6-phosphate => D-Fructose 1,6-bisphosphate. ATP + D-Fructose 6-phosphate <=> ADP + D-Fructose 1,6-bisphosphate (R00756, EC 2.7.1.11). Catalysed by 6-phosphofructokinase 1: PVA44_01905.
Step 4: D-Fructose 1,6-bisphosphate <=> Glycerone phosphate + D-Glyceraldehyde 3-phosphate. Reaction R01068.
Step 5: Glycerone phosphate <=> D-Glyceraldehyde 3-phosphate. D-Glyceraldehyde 3-phosphate <=> Glycerone phosphate (R01015, EC 5.3.1.1). Catalysed by triosephosphate isomerase (TIM): tpiA (PVA44_03975).
Step 6: D-Glyceraldehyde 3-phosphate <=> 3-Phospho-D-glyceroyl phosphate. D-Glyceraldehyde 3-phosphate + Orthophosphate + NAD+ <=> 3-Phospho-D-glyceroyl phosphate + NADH + H+ (R01061, EC 1.2.1.12). Catalysed by glyceraldehyde 3-phosphate dehydrogenase (phosphorylating): gap (PVA44_04520).
Step 7: 3-Phospho-D-glyceroyl phosphate <=> 3-Phospho-D-glycerate. Reaction R01512.
Step 8: 3-Phospho-D-glycerate <=> 2-Phospho-D-glycerate. 2-Phospho-D-glycerate <=> 3-Phospho-D-glycerate (R01518, EC 5.4.2.12). Catalysed by 2,3-bisphosphoglycerate-independent phosphoglycerate mutase: gpmI (PVA44_04655).
Step 9: 2-Phospho-D-glycerate <=> Phosphoenolpyruvate. 2-Phospho-D-glycerate <=> Phosphoenolpyruvate + H2O (R00658, EC 4.2.1.11). Catalysed by enolase 1/2/3: eno (PVA44_06525).
Step 10: Phosphoenolpyruvate => Pyruvate. ATP + Pyruvate <=> ADP + Phosphoenolpyruvate (R00200, EC 2.7.1.40). Catalysed by pyruvate kinase: pyk (PVA44_03820).

Reaction sequence 2 (genes listed for only part of it):
Step 1: D-Fructose 6-phosphate + D-Glyceraldehyde 3-phosphate <=> D-Erythrose 4-phosphate + D-Xylulose 5-phosphate (R01067, EC 2.2.1.1). Catalysed by transketolase: tkt (PVA44_00325).
Step 2: D-Erythrose 4-phosphate + D-Fructose 6-phosphate <=> Sedoheptulose 7-phosphate + D-Glyceraldehyde 3-phosphate. Reaction R08575.
Step 3: Sedoheptulose 7-phosphate + D-Glyceraldehyde 3-phosphate <=> D-Ribose 5-phosphate + D-Xylulose 5-phosphate (R01641, EC 2.2.1.1). Catalysed by transketolase: tkt.
Step 4: D-Xylulose 5-phosphate <=> D-Ribulose 5-phosphate. D-Ribulose 5-phosphate <=> D-Xylulose 5-phosphate (R01529, EC 5.1.3.1). Catalysed by ribulose-phosphate 3-epimerase: rpe (PVA44_00950).
Step 5: D-Ribulose 5-phosphate <=> D-Ribose 5-phosphate. D-Ribose 5-phosphate <=> D-Ribulose 5-phosphate (R01056, EC 5.3.1.6). Catalysed by ribose 5-phosphate isomerase B: rpiB (PVA44_02040).

Further reactions:
Acetyl-CoA <=> Pyruvate. 2 Reduced ferredoxin + Acetyl-CoA + CO2 + 2 H+ <=> 2 Oxidized ferredoxin + Pyruvate + CoA (R01196, EC 1.2.7.1). Catalysed by pyruvate-ferredoxin/flavodoxin oxidoreductase: nifJ (PVA44_01865).
Acetyl-CoA <=> Pyruvate. Pyruvate + CoA + Oxidized flavodoxin <=> Acetyl-CoA + CO2 + Reduced flavodoxin (R10866, EC 1.2.8.1). Catalysed by pyruvate-ferredoxin/flavodoxin oxidoreductase: nifJ.
Acetyl phosphate <=> Acetyl-CoA. Acetyl-CoA + Orthophosphate <=> CoA + Acetyl phosphate (R00230, EC 2.3.1.8). Catalysed by phosphate acetyltransferase: pta (PVA44_05525).
Propanoyl-CoA => Propenoyl-CoA. Electron-transferring flavoprotein + Propanoyl-CoA <=> Reduced electron-transferring flavoprotein + Propenoyl-CoA (R04432, EC 1.3.8.1). Catalysed by butyryl-CoA dehydrogenase: PVA44_05870.
2-Dehydro-3-deoxy-6-phospho-D-gluconate <=> D-Glyceraldehyde 3-phosphate + Pyruvate (R05605, EC 4.1.2.14). Catalysed by 2-dehydro-3-deoxyphosphogluconate aldolase / (4S)-4-hydroxy-2-oxoglutarate aldolase: eda (PVA44_05625).
3-Phospho-D-glycerate => 3-Phosphonooxypyruvate. 3-Phospho-D-glycerate + NAD+ <=> 3-Phosphonooxypyruvate + NADH + H+ (R01513, EC 1.1.1.95). Catalysed by D-3-phosphoglycerate dehydrogenase / 2-oxoglutarate reductase: PVA44_01335.
D-Ribose 5-phosphate <=> 5-Phospho-alpha-D-ribose 1-diphosphate. ATP + D-Ribose 5-phosphate <=> AMP + 5-Phospho-alpha-D-ribose 1-diphosphate (R01049, EC 2.7.6.1). Catalysed by ribose-phosphate pyrophosphokinase: prs (PVA44_02050).
Butanoyl-CoA => Crotonoyl-CoA. Butanoyl-CoA + FAD <=> FADH2 + Crotonoyl-CoA (R01175, EC 1.3.8.1). Catalysed by butyryl-CoA dehydrogenase: PVA44_05870.
L-Serine => Ammonia + Pyruvate. L-Serine <=> Pyruvate + Ammonia (R00220, EC 4.3.1.19). Catalysed by threonine dehydratase: ilvA (PVA44_04660).

Name of this pathway: Carbon metabolism - Entomospira nematocerorum
KEGG pathway enem01200
Class: Pathway map

Carbon metabolism is the most basic aspect of life. This map presents an overall view of central carbon metabolism, where the number of carbons is shown for each compound denoted by a circle, excluding a cofactor (CoA, CoM, THF, or THMPT) that is replaced by an asterisk. The map contains carbon utilization pathways of glycolysis (map00010), pentose phosphate pathway (map00030), and citrate cycle (map00020), and six known carbon fixation pathways (map00710 and map00720) as well as some pathways of methane metabolism (map00680). The six carbon fixation pathways are: (1) reductive pentose phosphate cycle (Calvin cycle) in plants and cyanobacteria that perform oxygenic photosynthesis, (2) reductive citrate cycle in photosynthetic green sulfur bacteria and some chemolithoautotrophs, (3) 3-hydroxypropionate bi-cycle in photosynthetic green nonsulfur bacteria, two variants of 4-hydroxybutyrate pathways in Crenarchaeota called (4) hydroxypropionate-hydroxybutyrate cycle and (5) dicarboxylate-hydroxybutyrate cycle, and (6) reductive acetyl-CoA pathway in methanogenic bacteria.

Modules complete in this genome:
Glycolysis, core module involving three-carbon compounds (M00002)
PRPP biosynthesis, ribose-5P => PRPP (M00005)
Glycolysis (Embden-Meyerhof pathway), glucose => pyruvate (M00001)
Phosphate acetyltransferase-acetate kinase pathway, acetyl-CoA => acetate (M00579)
Pyruvate oxidation, pyruvate => acetyl-CoA (M00307)
